AGORA2 Bacteroides sp 9 1 42FAA: Biotin metabolism
Organism: Bacteroides sp 9 1 42FAA
17 reactions and 9 genes.

- L-alanine + H+ + Pimeloyl-CoA <=> 8-Amino-7-oxononanoate + CO2 + CoA in the cytosol. 8-amino-7-oxononanoate synthase (EC 2.3.1.47), no gene assigned.
- 8-Amino-7-oxononanoate + S-Adenosyl-L-methionine <=> S-Adenosyl-4-methylthio-2-oxobutanoate + 7,8-Diaminononanoate in the cytosol. adenosylmethionine-8-amino-7-oxononanoate transaminase (EC 2.6.1.62), encoded by 457395.6.1414.peg.
- ATP + CO2 + 7,8-Diaminononanoate => ADP + Dethiobiotin + 3 H+ + phosphate in the cytosol. dethiobiotin synthase (EC 6.3.3.3), encoded by 457395.6.1410.peg.
- S-Adenosyl-L-methionine + Dethiobiotin + Sulfur => Biotin + 5-Deoxyadenosine + H+ + L-methionine in the cytosol. Biotin synthase (EC 2.8.1.6), encoded by 457395.6.1415.peg.
- L-alanine + H+ + Pimeloyl-ACP <=> 8-Amino-7-oxononanoate + acyl carrier protein + CO2 in the cytosol. 8-amino-7-oxononanoate synthase (pimeloyl-ACP) (EC 2.3.1.47), encoded by 457395.6.peg.1413 or 457395.6.peg.2809.
- Biotinyl-5-AMP + Diphosphate => ATP + Biotin + H+ in the cytosol. biotin-[acetyl-CoA-carboxylase] ligase, irreversible (EC 6.2.1.11, 6.3.4.9, 6.3.4.10, 6.3.4.11, 6.3.4.15), encoded by 457395.6.peg.3897.
- Holocarboxylase (biotin covalent bound to Lys residue of apoC) + ATP + Bicarbonate <=> ADP + Carboxybiotin-carboxyl-carrier protein + H+ + phosphate in the cytosol. biotin-carboxyl-carrier-protein:carbon-dioxide ligase (ADP-forming) (EC 6.3.4.14), encoded by 457395.6.peg.3897 and 457395.6.peg.4153 and 457395.6.peg.4154.
- S-Adenosyl-L-methionine + Malonyl-CoA => S-Adenosyl-L-homocysteine + Malonyl-CoA methyl ester in the cytosol. Malonyl-CoA methyltransferase BioC (EC 2.1.1.197), no gene assigned.
- H+ + Malonyl-[acyl-carrier protein] + Malonyl-CoA methyl ester => 3-ketoglutaryl-ACP methyl ester + CO2 + CoA in the cytosol. Malonyl-CoA condensation catalyzed by FabH, no gene assigned.
- 3-ketoglutaryl-ACP methyl ester + H+ + NADPH => 3-hydroxyglutaryl-ACP methyl ester + NADP+ in the cytosol. 3-ketoacyl-ACP-reductase (FabG), no gene assigned.
- 3-hydroxyglutaryl-ACP methyl ester => Enoylglutaryl-ACP methyl ester + H2O in the cytosol. 3-hydroxyacyl-ACP-dehydratase (FabZ), no gene assigned.
- Enoylglutaryl-ACP methyl ester + H+ + NADPH => Glutaryl-ACP methyl ester + NADP+ in the cytosol. Enoyl-ACP-reductase (FabI), no gene assigned.
- Glutaryl-ACP methyl ester + H+ + Malonyl-[acyl-carrier protein] => 3-ketopimeloyl-ACP methyl ester + acyl carrier protein + CO2 in the cytosol. Glutaryl-ACP condensation catalyzed by FabB or FabF, no gene assigned.
- 3-ketopimeloyl-ACP methyl ester + H+ + NADPH => 3-hydroxypimeloyl-ACP methyl ester + NADP+ in the cytosol. 3-ketoacyl-ACP-reductase (FabG), no gene assigned.
- 3-hydroxypimeloyl-ACP methyl ester => Enoylpimeloyl-ACP methyl ester + H2O in the cytosol. 3-hydroxyacyl-ACP-dehydratase (FabZ), no gene assigned.
- Enoylpimeloyl-ACP methyl ester + H+ + NADPH => NADP+ + Pimeloyl-ACP methyl ester in the cytosol. Enoyl-ACP-reductase (FabI), no gene assigned.
- H2O + Pimeloyl-ACP methyl ester => H+ + methanol + Pimeloyl-ACP in the cytosol. Cleavage of ester from pimeloyl-ACP methyl ester (BioH) (EC 3.1.1.85), encoded by 457395.6.1412_7.peg.